1328.24 (emmamglass/PATHGENN): Phenylalanine, tyrosine and tryptophan biosynthesis
Organism: Streptococcus anginosus
16 reactions and 21 genes.
The model file names no subsystems; reactions are grouped by the subsystem or pathway that their identifiers have in BiGG, VMH, KEGG or MetaCyc, so a group may be only a fragment of its pathway.
The model names genes by KEGG entries, such as ful:C4N20_13790. These are probably homologs, not this organism's own genes.

- Pretyrosine + H+ → L-Phenylalanine + H2O + CO2 in the cytosol. L-Arogenate hydro-lyase (decarboxylating) (EC 4.2.1.51, 4.2.1.91), encoded by ful:C4N20_13790 or yro:CH64_3411 or sang:SAIN_1187 or fcn:FN3523_0175 or fva:FV113G1_16900.
- H2O + Phosphoenolpyruvate + D-Erythrose4-phosphate → DAHP + Phosphate in the cytosol. Dahpsyn-Rxn.N (EC 2.5.1.54, 4.1.2.15), encoded by sans:DK43_02310 or sans:DK43_02305.
- DAHP → Phosphate + 5-Dehydroquinate in the cytosol. 3-Dehydroquinate-Synthase-Rxn.D (EC 4.2.3.4), encoded by sans:DK43_03620.
- 5-Dehydroquinate ⇌ 3-Dehydroshikimate + H2O in the cytosol. 3-DEHYDROQUINATE-DEHYDRATASE-RXN (EC 4.2.1.10), encoded by sans:DK43_03610.
- NADP + Shikimate ⇌ NADPH + H+ + 3-Dehydroshikimate in the cytosol. Shikimate 5-Dehydrogenase (EC 1.1.1.25, 1.1.1.282), encoded by sans:DK43_03615.
- Shikimate + ATP ⇌ 3-phosphoshikimate + ADP + H+ in the cytosol. ATP:shikimate 3-phosphotransferase (EC 2.7.1.71), encoded by sang:SAIN_1188 or mut:GVT53_02980.
- Phosphoenolpyruvate + 3-phosphoshikimate → Phosphate + 5-O--1-Carboxyvinyl-3-phosphoshikimate in the cytosol. 3-Phosphoshikimate 1-Carboxyvinyltransferase (EC 2.5.1.19), encoded by sans:DK43_03655.
- 5-O--1-Carboxyvinyl-3-phosphoshikimate → Phosphate + Chorismate in the cytosol. Chorismate Synthase (EC 4.2.3.5), encoded by sans:DK43_03625.
- Chorismate → Prephenate in the cytosol. Chorismate Mutase (EC 5.4.99.5), encoded by sans:DK43_06280.
- Prephenate + H+ → Phenylpyruvate + H2O + CO2 in the cytosol. Prephenate Dehydratase (EC 4.2.1.51, 4.2.1.91), encoded by ful:C4N20_13790 or yro:CH64_3411 or sang:SAIN_1187 or fcn:FN3523_0175 or fva:FV113G1_16900.
- NAD + Prephenate → p-hydroxyphenylpyruvate + NADH + CO2 in the cytosol. Prephenate Dehydrogenase (EC 1.3.1.12), encoded by sans:DK43_03640.
- Oxaloacetate + Pretyrosine ⇌ L-Aspartate + Prephenate in the cytosol. L-arogenate:2-oxoglutarate aminotransferase (EC 2.6.1.57, 2.6.1.78), encoded by mdv:C5Q96_00430.
- L-Glutamine + Chorismate → Anthranilate + Pyruvate + L-Glutamate + H+ in the cytosol. ANS (EC 4.1.3.27), encoded by bxe:Bxe_A0954 or bba:Bd0234.
- Anthranilate + PRPP → PPi + H+ + N-5-phosphoribosyl-anthranilate in the cytosol. ANPRT (EC 2.4.2.18), encoded by daa:AKL17_1428.
- N-5-phosphoribosyl-anthranilate ⇌ 1-(2-carboxyphenylamino)-1-deoxyribulose 5-phosphate in the cytosol. Pra Isomerase (EC 5.3.1.24), encoded by llj:LG36_0914.
- NH3 + Chorismate → H2O + Pyruvate + H+ + Anthranilate in the cytosol. Chorismate Pyruvate-Lyase (Amino-Accepting; Anthranilate-Forming) (EC 4.1.3.27), encoded by bxe:Bxe_A0954 or bba:Bd0234.

Genes: ful:C4N20_13790, yro:CH64_3411, sang:SAIN_1187, fcn:FN3523_0175, fva:FV113G1_16900, sans:DK43_06280, sans:DK43_03610, sans:DK43_03640, bxe:Bxe_A0954, bba:Bd0234, sans:DK43_02310, sans:DK43_02305, sans:DK43_03625, sang:SAIN_1188, mut:GVT53_02980, mdv:C5Q96_00430, sans:DK43_03620, sans:DK43_03615, sans:DK43_03655, llj:LG36_0914, daa:AKL17_1428